A KEGG organism pathway
Organism: Alteromonas macleodii Black Sea 11 (Prokaryotes > Bacteria > other Gammaproteobacteria > Alteromonas)
Projected from a reference pathway through KEGG orthologs, so not all of it need apply to this organism.

## Reaction sequence 1
1) Acetyl-CoA <=> Acetyl phosphate. Acetyl-CoA + Orthophosphate <=> CoA + Acetyl phosphate (R00230, EC 2.3.1.8). Catalysed by phosphate acetyltransferase: AMBLS11_06745.
2) Acetyl phosphate <=> Acetate. ATP + Acetate <=> ADP + Acetyl phosphate (R00315, EC 2.7.2.1). Catalysed by acetate kinase: AMBLS11_06740.

## Reaction sequence 2 (genes listed for only part of it)
1) Acetyl-CoA => Pyruvate. Reaction R01196 or R10866. No gene is listed for this step.
2) Pyruvate => Phosphoenolpyruvate. ATP + Pyruvate + H2O <=> AMP + Phosphoenolpyruvate + Orthophosphate (R00199, EC 2.7.9.2). Catalysed by pyruvate, water dikinase: AMBLS11_08300.
3) Phosphoenolpyruvate => Oxaloacetate. Orthophosphate + Oxaloacetate <=> H2O + Phosphoenolpyruvate + CO2 (R00345, EC 4.1.1.31). Catalysed by phosphoenolpyruvate carboxylase: AMBLS11_15960.
4) Oxaloacetate => (S)-Malate. (S)-Malate + NAD+ <=> Oxaloacetate + NADH + H+ (R00342, EC 1.1.1.37). Catalysed by malate dehydrogenase: AMBLS11_15970.
5) (S)-Malate <=> Fumarate. (S)-Malate <=> Fumarate + H2O (R01082, EC 4.2.1.2). Catalysed by fumarate hydratase, class II: AMBLS11_14770.
6) Fumarate <=> Succinate. Quinone + Succinate <=> Hydroquinone + Fumarate (R02164, EC 1.3.5.1). Catalysed by succinate dehydrogenase flavoprotein subunit: sdhA (AMBLS11_08900); succinate dehydrogenase iron-sulfur subunit: AMBLS11_08905; succinate dehydrogenase cytochrome b subunit: AMBLS11_08890; succinate dehydrogenase membrane anchor subunit: AMBLS11_08895.
7) Succinate => Succinyl-CoA. ATP + Succinate + CoA <=> ADP + Orthophosphate + Succinyl-CoA (R00405, EC 6.2.1.5). Catalysed by succinyl-CoA synthetase alpha subunit: AMBLS11_08925; succinyl-CoA synthetase beta subunit: AMBLS11_08920.
8) Succinyl-CoA => 2-Oxoglutarate. Reaction R01197. No gene is listed for this step.
9) 2-Oxoglutarate => Isocitrate. Isocitrate + NADP+ <=> 2-Oxoglutarate + CO2 + NADPH + H+ (R00267, EC 1.1.1.42). Catalysed by isocitrate dehydrogenase: AMBLS11_08360.
10) Isocitrate => cis-Aconitate. Isocitrate <=> cis-Aconitate + H2O (R01900, EC 4.2.1.3). Catalysed by aconitate hydratase: AMBLS11_01705; aconitate hydratase 2 / 2-methylisocitrate dehydratase: AMBLS11_03295, AMBLS11_03325.
11) cis-Aconitate => Citrate. Citrate <=> cis-Aconitate + H2O (R01325, EC 4.2.1.3). Catalysed by aconitate hydratase: AMBLS11_01705; aconitate hydratase 2 / 2-methylisocitrate dehydratase: AMBLS11_03295, AMBLS11_03325.
12) Citrate => (3S)-Citryl-CoA. Reaction R01322. No gene is listed for this step.
13) (3S)-Citryl-CoA => Oxaloacetate + Acetyl-CoA. Reaction R00354. No gene is listed for this step.

## Further reactions
  Acetyl-CoA => Malonyl-CoA. ATP + Acetyl-CoA + HCO3- <=> ADP + Orthophosphate + Malonyl-CoA (R00742, EC 6.4.1.2). Catalysed by acetyl-CoA carboxylase, biotin carboxylase subunit: AMBLS11_18080; acetyl-CoA carboxylase carboxyl transferase subunit alpha: AMBLS11_04630; acetyl-CoA carboxylase carboxyl transferase subunit beta: AMBLS11_11480; acetyl-CoA carboxylase biotin carboxyl carrier protein: AMBLS11_18075.
  Acetoacetyl-CoA => Acetyl-CoA. 2 Acetyl-CoA <=> CoA + Acetoacetyl-CoA (R00238, EC 2.3.1.9). Catalysed by acetyl-CoA C-acetyltransferase: AMBLS11_07660.
  10-Formyltetrahydrofolate => 5,10-Methenyltetrahydrofolate. 5,10-Methenyltetrahydrofolate + H2O <=> 10-Formyltetrahydrofolate + H+ (R01655, EC 3.5.4.9). Catalysed by methylenetetrahydrofolate dehydrogenase (NADP+) / methenyltetrahydrofolate cyclohydrolase: AMBLS11_12750.
  5,10-Methenyltetrahydrofolate => 5,10-Methylenetetrahydrofolate. 5,10-Methylenetetrahydrofolate + NADP+ <=> 5,10-Methenyltetrahydrofolate + NADPH (R01220, EC 1.5.1.5). Catalysed by methylenetetrahydrofolate dehydrogenase (NADP+) / methenyltetrahydrofolate cyclohydrolase: AMBLS11_12750.
  5,10-Methylenetetrahydrofolate => 5-Methyltetrahydrofolate. 5-Methyltetrahydrofolate + NAD+ <=> 5,10-Methylenetetrahydrofolate + NADH + H+ (R07168, EC 1.5.1.54). Catalysed by methylenetetrahydrofolate reductase (NADH): AMBLS11_16725.
  Acetate => Acetyl-CoA. ATP + Acetate + CoA <=> AMP + Diphosphate + Acetyl-CoA (R00235, EC 6.2.1.1). Catalysed by acetyl-CoA synthetase: AMBLS11_16090.

This pathway is Carbon fixation pathways in prokaryotes - Alteromonas macleodii Black Sea 11.
KEGG pathway amk00720
Class: Metabolism > Energy metabolism

Carbon fixation is an important pathway for autotrophs living in various environments. Plants and cyanobacteria fix CO2 as organic compounds using solar energy mainly by the reductive pentose phosphate cycle (also called Calvin cycle, Calvin-Benson cycle, or Calvin-Benson-Bassham cycle). There are, at least, five additional carbon fixation pathways known to exist in autotrophic bacteria and archaea, which differ in reducing compounds, energy source, and oxygen sensitivity of enzymes. (i) The reductive citric acid cycle (Arnon-Buchanan cycle) is found in microaerophiles and anaerobes, such as green sulfur bacteria. In one complete turn of this cycle, four molecules of CO2 are fixed by the enzymes that are sensitive to oxygen, resulting in the production of one molecule of oxaloacetate, which is itself an intermediate of the cycle. (ii) The reductive acetyl-CoA pathway (Wood-Ljungdahl pathway) is found in strictly anaerobic bacteria and archaea (Proteobacteria, Planctomycetes, Spirochaetes, and Euryarchaeota), some of which are methane-forming. A bifunctional enzyme, carbon monoxide dehydrogenase/acetyl-CoA synthase, catalyzes the reactions from CO2 to CO and from CO2 to a methyl group, and then to generate acetyl-CoA. (iii) The 3-hydroxypropionate bicycle is found in some green non-sulphur bacteria of the family Chloroflexaceae. In one complete turn of this bicycle, three molecules of bicarbonate are converted into one molecule of pyruvate. In addition, this bicycle provides the secondary benefit of useful intermediates for biosynthesis: acetyl-CoA, glyoxylate, and succinyl-CoA. (iv) The hydroxypropionate-hydroxybutyrate cycle is found in aerobic Crenarchaeota, Acidianus, Metallosphaera, and Sulfolobales. Some of the intermediates and the carboxylation reactions are the same as in the 3-hydroxypropionate bicycle. One complete turn of this cycle generates two molecules of acetyl-CoA, one of which is reutilized in the the cycle and the other is removed for cell material biosynthesis. (v) The dicarboxylate-hydroxybutyrate cycle was named after its intermediates: succinate (a kind of dicarboxylate) and hydroxybutyrate. This cycle has been found only in Ignicoccus hospitals, a strictly anaerobic hyperthermophilic archaea. Recent genome study suggests that this cycle may exist in Desulfurococcales (to which Ignicoccus belongs) and Thermoproteales (a taxon close to the origin of archaea). The first half of the cycle, from acetyl-CoA to succinate-CoA, corresponds to the reductive citric acid cycle and the latter half of the cycle, from succinate-CoA to two molecules of acetyl-CoA, corresponds to the hydroxypropionate-hydroxybutyrate cycle.

## Modules complete in this genome
  Phosphate acetyltransferase-acetate kinase pathway, acetyl-CoA => acetate (M00579)
